D-Amino acid metabolism - Aggregatibacter actinomycetemcomitans D7S-1
KEGG pathway aan00470
Organism: Aggregatibacter actinomycetemcomitans D7S-1 (Prokaryotes > Bacteria > other Gammaproteobacteria > Aggregatibacter)
The steps and any description are KEGG's general ones. This genome's genes are matched to them by orthology.
Class: Metabolism > Metabolism of other amino acids

## Reactions
L-Alanine <=> D-Alanine (R00401, EC 5.1.1.1). Catalysed by alanine racemase: alr (D7S_02382).
D-Alanine => D-Alanyl-D-alanine. ATP + 2 D-Alanine <=> ADP + Orthophosphate + D-Alanyl-D-alanine (R01150, EC 6.3.2.4). Catalysed by D-alanine-D-alanine ligase: D7S_03235.
D-Glutamate => UDP-N-acetylmuramoyl-L-alanyl-D-glutamate. ATP + UDP-N-acetylmuramoyl-L-alanine + D-Glutamate <=> ADP + Orthophosphate + UDP-N-acetylmuramoyl-L-alanyl-D-glutamate (R02783, EC 6.3.2.9). Catalysed by UDP-N-acetylmuramoylalanine--D-glutamate ligase: murD (D7S_01479).
L-Glutamate <=> D-Glutamate (R00260, EC 5.1.1.3). Catalysed by glutamate racemase: D7S_01780.
LL-2,6-Diaminoheptanedioate <=> meso-2,6-Diaminoheptanedioate (R02735, EC 5.1.1.7). Catalysed by diaminopimelate epimerase: dapF (D7S_01358).
meso-2,6-Diaminoheptanedioate => L-Lysine. meso-2,6-Diaminoheptanedioate <=> L-Lysine + CO2 (R00451, EC 4.1.1.20). Catalysed by diaminopimelate decarboxylase: D7S_00886.
